bg11-EX_photon_e:5.41-1_b_sunrise_30Context_Model (extrevaro/e-merlin): Anaplerotic Reactions
Organism: an organism or community that the file does not name
3 reactions and 3 genes.
The model file names no subsystems; reactions are grouped by the subsystem or pathway that their identifiers have in BiGG, VMH, KEGG or MetaCyc, so a group may be only a fragment of its pathway.

1. Malic enzyme (NADP), EC 1.1.1.40
   NADP+ + L-Malate → NADPH + CO2 + Pyruvate  (cytosol)
   Genes: SGL_RS02305

2. Inorganic diphosphatase, EC 3.6.1.1
   H2O + Diphosphate → H+ + 2 Phosphate  (cytosol)
   Genes: SGL_RS11485

3. Phosphoenolpyruvate carboxylase, EC 4.1.1.31
   H2O + CO2 + Phosphoenolpyruvate → H+ + Phosphate + Oxaloacetate  (cytosol)
   Genes: SGL_RS11290